One subsystem of AGORA2 Escherichia coli 2872000, a genome-scale metabolic model of Escherichia coli 2872000, version 2.01: 16 reactions and 27 genes.

- ADP + beta-L-Aldose 1-phosphate <=> ADP-aldose + hydrogenphosphate in the cytosol. ADP:alpha-D-aldose-1-phosphate adenylyltransferase, encoded by WP_001705339.1.
- Amide + Water <=> R total + Ammonium in the cytosol. Amide hydrolase, encoded by EC2872000_RS22905 or WP_001298964.1.
- 2,3-bisphosphonato-D-glycerate(5-) + ATP + proton <=> ADP + Cyclic 2,3-bisphospho-D-glycerate + hydrogenphosphate in the cytosol. cyclic 2,3-diphosphoglycerate synthase, encoded by EC2872000_RS16015 or WP_001219242.1.
- L-arginine + Glyceraldehyde 3-phosphate <=> proton + L-N2-(2-Carboxyethyl)arginine + hydrogenphosphate in the cytosol. D-Glyceraldehyde 3-phosphate phosphatase, encoded by WP_000357259.1 or EC2872000_RS18975.
- Carbon dioxide + Water <=> proton + Bicarbonate in the cytosol. Carboxylic Acid Dissociation (EC 4.2.1.1), encoded by WP_000651599.1 or WP_000658652.1 or EC2872000_RS00590 or EC2872000_RS01940.
- Peptidylproline-(Omega=0) <=> Peptidylproline-(Omega=180) in the cytosol. Peptidylproline Cis-Trans-Isomerase (EC 5.2.1.8), encoded by WP_000861334.1.
- N-Substituted-Aminoacyl-tRNA + Water => N-Substituted-Amino-Acid + tRNA in the cytosol. Aminoacyl-tRNA Aminoacylhydrolase (EC 3.1.1.29), encoded by EC2872000_RS22220.
- Peptide-2-[3-Carboxy-3-(Methylammonio)Propyl]-L-Histidine + S-Adenosyl-L-homocysteine + proton <=> Peptide-2-(3-Carboxy-3-Aminopropyl)-L-Histidine + S-Adenosyl-L-methionine in the cytosol. S-Adenosyl-L-Methionine:2- (3-Carboxy-3-Aminopropyl)-L-Histidine Methyltransferase (EC 2.1.1.98), encoded by WP_000068706.1.
- 2-Hydroxymethylnaphthalene + Nicotinamide adenine dinucleotide <=> 2-Naphthaldehyde + proton + Nicotinamide adenine dinucleotide - reduced in the cytosol. alcohol:NAD+ oxidoreductase, encoded by EC2872000_RS07600 or WP_000737356.1 or WP_001058802.1 or EC2872000_RS24510 or EC2872000_RS08630 or EC2872000_RS21030.
- 1-Hydroxymethylnaphthalene + Nicotinamide adenine dinucleotide <=> 1-Naphthaldehyde + proton + Nicotinamide adenine dinucleotide - reduced in the cytosol. alcohol:NAD+ oxidoreductase, encoded by EC2872000_RS07600 or WP_000737356.1 or WP_001058802.1 or EC2872000_RS08630 or EC2872000_RS24510 or EC2872000_RS21030.
- Water + Phosphate monoester <=> proton + alcohol + hydrogenphosphate in the cytosol. Orthophosphoric-monoester phosphohydrolase (alkaline optimum), encoded by WP_024173188.1.
- Nicotinamide adenine dinucleotide + Peptide diphthamide <=> proton + Nicotinamide + Peptide N-(ADP-D-ribosyl)diphthamide in the cytosol. NAD+:peptide-diphthamide N-(ADP-D-ribosyl)transferase, encoded by WP_000477811.1 or EC2872000_RS25350.
- Primary alcohol + Nicotinamide adenine dinucleotide <=> Aldehyde + proton + Nicotinamide adenine dinucleotide - reduced in the cytosol. primary_alcohol:NAD+ oxidoreductase, encoded by EC2872000_RS21030 or WP_001058802.1 or EC2872000_RS24510 or EC2872000_RS08630 or WP_000737356.1 or EC2872000_RS07600.
- [Acetyl-CoA carboxylase] phosphate + Water <=> [Acetyl-CoA carboxylase] + proton + hydrogenphosphate in the cytosol. [Acetyl-CoA carboxylase] phosphate phosphohydrolase, encoded by WP_000057874.1 or WP_001392327.1.
- Hydrogen peroxide + methanol => formaldehyde + 2 Water in the cytosol. Peroxidase (Multiple Substrates) (EC 1.11.1.21, 1.11.1.6, 1.11.1.7), encoded by (EC2872000_RS22825 or EC2872000_RS10225) or EC2872000_RS22825.
- Secondary alcohol + Nicotinamide adenine dinucleotide <=> proton + Ketone + Nicotinamide adenine dinucleotide - reduced in the cytosol. Secondary_alcohol:NAD+ oxidoreductase, encoded by WP_000737356.1 or EC2872000_RS07600 or EC2872000_RS21030 or EC2872000_RS24510 or WP_001058802.1 or EC2872000_RS08630.

Genes: WP_001705339.1, EC2872000_RS22905, WP_001298964.1, EC2872000_RS16015, WP_001219242.1, WP_000357259.1, EC2872000_RS18975, WP_000651599.1, WP_000658652.1, EC2872000_RS00590, EC2872000_RS01940, WP_000861334.1, EC2872000_RS22220, WP_000068706.1, EC2872000_RS07600, WP_000737356.1, WP_001058802.1, EC2872000_RS24510, EC2872000_RS08630, EC2872000_RS21030, WP_024173188.1, WP_000477811.1, EC2872000_RS25350, WP_000057874.1, WP_001392327.1, EC2872000_RS22825, EC2872000_RS10225

Subsystem: Miscellaneous